One subsystem of BPE_RA9 (Devlin-Moyer/macaw), a genome-scale metabolic model of an organism or community that the file does not name: 5 reactions and 6 genes.

reaction | equation | compartment | EC | gene rule | PMID
citrate synthase; | acetyl-CoA + oxaloacetate + H2O -> citrate + CoA + H+ | system | 2.3.3.16, 2.3.3.1 | BP2358 | -
aconitase;citrate hydro-lyase (cis-aconitate-forming);aconitate hydratase;citrate dehydratase;Cytoplasmic aconitate hydratase | citrate <-> cis-aconitate + H2O | system | - | BP2014 or BP2021 or BP2369 | -
aconitate hydratase;D-threo-isocitrate hydro-lyase (cis-aconitate-forming);aconitase | cis-aconitate + H2O <-> D-threo-isocitrate | system | - | BP2014 or BP2021 | -
succinyl-CoA:acetoacetate CoA-transferase | acetoacetate + succinyl-CoA <-> acetoacetyl-CoA + succinate | system | 2.8.3.5 | BP2400 | -
fumarase;fumarase B;fumarate hydratase;fumarase C;;fumarase A | (S)-malate <-> fumarate + H2O | system | 4.2.1.2 | BP0248 | -

Genes: BP2358, BP2400, BP2014, BP2021, BP0248, BP2369

Subsystem: TCA cycle VIII (helicobacter)